Pathway: beta-Lactam resistance - Serratia marcescens SM39
KEGG pathway smar01501
Organism: Serratia marcescens SM39 (Prokaryotes > Bacteria > Enterobacteria > Serratia)
The steps and any description are KEGG's general ones. This genome's genes are matched to them by orthology.
Class: Human Diseases > Drug resistance: antimicrobial

The beta-lactam antibiotics are the most widely used group of antibiotics, which exert their effect by interfering with the structural crosslinking of peptidoglycans in bacterial cell walls. Over the past decades, a rapid increase in the number of beta-lactam-resistant clinical isolates is observed. Bacterial resistance to beta-lactam antibiotics can be achieved by any of the following strategies: producing inactivating enzymes called beta-lactamases, altering the beta-lactam targets of penicillin-binding proteins (PBPs), reducing transport of beta-lactams into the periplasmic space via changes in porins, and using the mechanisms for exclusion of beta-lactams by way of efflux pumps. Resistance may result from intrinsic properties of organisms, through gene mutations, and through plasmid- and transposon-specified genes.

## Interactions and regulation (reference wiring, genes placed by orthology)
* UDPMurNAc(oyl-L-Ala-D-gamma-Glu-L-Lys-D-Ala-D-Ala) inhibits ampR.
* ampR represses expression of ampC.
* ompF activates beta-Lactam antibiotics.
* beta-Lactam antibiotics inhibits mrcA, mrdA/SM39_1813 [mrdA], ftsI/SM39_1814 [ftsI] and the complex of sdeY/SM39_1921 [acrB]/SM39_1958 [acrB] + sdeX/SM39_1922 [acrA] + tolC/SM39_1920 [oprM].
* beta-Lactam antibiotics indirectly activates ampG and mppA group (mppA, oppA, oppB, oppC, oppD, oppF, SM39_1964 [oppA], SM39_2174 [oppA]).
* mppA group indirectly activates nagZ/SM39_1732 [nagZ].
* ampG indirectly activates nagZ/SM39_1732 [nagZ].
* nagZ/SM39_1732 [nagZ] indirectly inhibits ampR.
* ompC activates beta-Lactam antibiotics.
* blaCYM-8/ampC inhibits beta-Lactam antibiotics.
* blaIMP-1 inhibits beta-Lactam antibiotics.

## Genes
* ompF (SM39_1184): outer membrane pore protein N, non-specific [K09476]
* ompC (SM39_2860): outer membrane porin protein C [K09475]
* ampG (SM39_0397): muropeptide transporter [K08218]
* SM39_1732: glycosyl hydrolase [K01207; EC 3.2.1.52]
* nagZ (SM39_1395): beta-hexosaminidase [K01207; EC 3.2.1.52]
* ampR (SM39_1720): LysR-family transcriptional regulator [K17850]
* ampC (SM39_1721): class C beta-lactamase [K01467; EC 3.5.2.6]
* mppA (SM39_2044): periplasmic murein peptide-binding protein [K15580]
* SM39_1964: putative oligopeptide transporter [K15580]
* oppA (SM39_2173): oligopeptide ABC transporter, substrate-binding protein [K15580]
* SM39_2174: oligopeptide ABC transporter, substrate-binding protein [K15580]
* oppB (SM39_2172): oligopeptide transporter subunit [K15581]
* oppC (SM39_2171): oligopeptide transporter subunit [K15582]
* oppD (SM39_2170): oligopeptide transporter subunit [K15583]
* oppF (SM39_2169): oligopeptide ABC transporter, ATP-binding protein [K10823]
* sdeX (SM39_0449): multidrug efflux pump SdeX [K03585]
* SM39_1922: multidrug efflux protein [K03585]
* sdeY (SM39_0448): multidrug efflux pump SdeY [K18138]
* SM39_1921: multidrug efflux system protein [K18138]
* SM39_1958: aminoglycoside/multidrug efflux system [K18138]
* SM39_1920: multidrug efflux lipoprotein [K18139]
* tolC (SM39_3705): transport channel [K12340]
* mrcA (SM39_4061): fused penicillin-binding protein 1a: mureintransglycosylase/murein transpeptidase [K05366; EC 2.4.99.28, 3.4.16.4]
* mrdA (SM39_0617): penicillin-binding protein 2 [K05515; EC 3.4.16.4]
* SM39_1813: transpeptidase involved in peptidoglycan synthesis [K05515; EC 3.4.16.4]
* ftsI (SM39_0069): transpeptidase FtsI [K03587; EC 3.4.16.4]
* SM39_1814: transpeptidase involved in septal peptidoglycan synthesis [K03587; EC 3.4.16.4]
* blaIMP-1 (SM39_pSMC1_38): metallo-beta-lactamase IMP-1 [K18782; EC 3.5.2.6]
* blaCYM-8 (SM39_pSMC1_41): AmpC-type beta-lactamase, CMY-8 [K19095; EC 3.5.2.6]

## Modules complete in this genome
* Carbapenem resistance (M00851)

## Related pathways
* Peptidoglycan biosynthesis
